iJO1366_Atsumi2008 (zakandrewking/hindsight): genome-scale metabolic model of Escherichia coli str. K-12 substr. MG1655
File iJO1366_Atsumi2008.json in the GitHub repository zakandrewking/hindsight.

The model has 2589 reactions, 1809 metabolites and 1366 genes. Metabolites by compartment: cytosol 1043, periplasm 442, extracellular space 324.

Subsystems (reactions, genes):
- Transport, Inner Membrane: 332, 248
- Extracellular exchange: 324, 0
- Transport, Outer Membrane Porin: 270, 7
- Glycerophospholipid Metabolism: 246, 24
- Cofactor and Prosthetic Group Biosynthesis: 219, 179
- Alternate Carbon Metabolism: 195, 178
- Nucleotide Salvage Pathway: 139, 77
- Cell Envelope Biosynthesis: 134, 53
- Inorganic Ion Transport and Metabolism: 112, 82
- Lipopolysaccharide Biosynthesis / Recycling: 71, 56
- Oxidative Phosphorylation: 52, 99
- Transport, Outer Membrane: 46, 24
- Membrane Lipid Metabolism: 41, 15
- Arginine and Proline Metabolism: 40, 41
- Murein Recycling: 38, 29
- Unassigned: 26, 34
- Purine and Pyrimidine Biosynthesis: 25, 22
- Tyrosine, Tryptophan, and Phenylalanine Metabolism: 23, 24
- tRNA Charging: 22, 24
- Glycolysis/Gluconeogenesis: 22, 33
- Threonine and Lysine Metabolism: 19, 20
- Valine, Leucine, and Isoleucine Metabolism: 16, 15
- Methionine Metabolism: 15, 15
- Murein Biosynthesis: 15, 10
- Citric Acid Cycle: 14, 22
- Glycine and Serine Metabolism: 14, 15
- Nitrogen Metabolism: 13, 16
- Cysteine Metabolism: 13, 25
- Pentose Phosphate Pathway: 12, 15
- Pyruvate Metabolism: 10, 39
- Histidine Metabolism: 10, 9
- Methylglyoxal Metabolism: 9, 8
- Alanine and Aspartate Metabolism: 9, 12
- Folate Metabolism: 9, 10
- Anaplerotic Reactions: 8, 10
- Intracellular demand: 6, 0
- Glutamate Metabolism: 6, 11
- Biomass and maintenance functions: 4, 2
- Glyoxylate Metabolism: 4, 4
- Exchange and demand reactions: 4, 0
- Reactions with no subsystem: 2, 0

Biomass reaction E. coli biomass objective function (iJO1366) - WT - with 53.95 GAM estimate: 0.000223 Pyridoxal 5'-phosphate [cytosol] + 2.4e-05 Co2+ [cytosol] + 0.007428 Iron (Fe3+) [cytosol] + 7e-06 Molybdopterin cytosine dinucleotide [cytosol] + 0.000324 Zinc [cytosol] + 0.000223 Riboflavin [cytosol] + 0.006744 Spermidine [cytosol] + 0.024805 DATP [cytosol] + 0.209684 L-Serine [cytosol] + 0.246506 L-Threonine [cytosol] + 0.000605 Two disacharide linked murein units, tripeptide crosslinked tetrapeptide (A2pm->D-ala) (middle of chain) [periplasm] + 0.000223 Enterochelin [cytosol] + 0.499149 L-Alanine [cytosol] + 0.000223 2-Demethylmenaquinol 8 [cytosol] + 0.149336 L-Methionine [cytosol] + 0.004952 Chloride [cytosol] + 0.255712 L-Glutamine [cytosol] + 0.000674 Copper [cytosol] + 0.000112 Nicotinamide adenine dinucleotide phosphate [cytosol] + 0.092056 L-Histidine [cytosol] + 0.000673 Three disacharide linked murein units (tetrapeptide crosslinked tetrapeptide (A2pm->D-ala) & tetrapeptide corsslinked tetrapeptide (A2pm->D-ala)) (middle of chain) [periplasm] + 0.000223 Flavin adenine dinucleotide oxidized [cytosol] + 0.003805 Phosphatidylglycerol (dihexadec-9-enoyl, n-C16:1) [periplasm] + 0.024732 Phosphatidylethanolamine (dihexadec-9enoyl, n-C16:1) [periplasm] + 0.282306 L-Isoleucine [cytosol] + 0.000307 Nickel [cytosol] + 0.004439 Phosphatidylglycerol (dihexadec-9-enoyl, n-C16:1) [cytosol] + 0.009618 Phosphatidylethanolamine (dihexadec-9enoyl, n-C16:1) [cytosol] + 0.000223 Thiamine diphosphate [cytosol] + 0.000223 Reduced glutathione [cytosol] + 0.008253 Magnesium [cytosol] + 0.000223 Menaquinol 8 [cytosol] + 0.411184 L-Valine [cytosol] + 0.000223 Heme O [cytosol] + 54.12 ATP [cytosol] + 0.000658 Manganese [cytosol] + 2.5e-05 [2Fe-2S] iron-sulfur cluster [cytosol] + 0.004126 Sulfate [cytosol] + 0.000168 Coenzyme A [cytosol] + 0.000223 5,6,7,8-Tetrahydrofolate [cytosol] + 0.000279 Acetyl-CoA [cytosol] + 4.5e-05 Nicotinamide adenine dinucleotide - reduced [cytosol] + 0.005448 Two disacharide linked murein units, tetrapeptide corsslinked tetrapeptide (A2pm->D-ala) (middle of chain) [periplasm] + 0.000223 5-Methyltetrahydrofolate [cytosol] + 0.000223 S-Adenosyl-L-methionine [cytosol] + 0.012379 Ammonium [cytosol] + 3e-06 Lipoate (protein bound) [cytosol] + 2e-06 Biotin [cytosol] + 0.000223 5,10-Methylenetetrahydrofolate [cytosol] + 0.000223 Ubiquinol-8 [cytosol] + 0.209121 GTP [cytosol] + 0.008151 Core oligosaccharide lipid A [extracellular space] + 0.03327 Putrescine [cytosol] + 0.00118 Cardiolipin (tetraoctadec-11-enoyl, n-C18:1) [periplasm] + 0.088988 L-Cysteine [cytosol] + 0.140101 UTP [cytosol] + 7e-06 Molybdate [cytosol] + 0.004892 Phosphatidylglycerol (dihexadecanoyl, n-C16:0) [periplasm] + 0.255712 L-Glutamate [cytosol] + 0.031798 Phosphatidylethanolamine (dihexadecanoyl, n-C16:0) [periplasm] + 0.000248 [4Fe-4S] iron-sulfur cluster [cytosol] + 0.005707 Phosphatidylglycerol (dihexadecanoyl, n-C16:0) [cytosol] + 0.012366 Phosphatidylethanolamine (dihexadecanoyl, n-C16:0) [cytosol] + 0.002288 Phosphatidylglycerol (dioctadec-11-enoyl, n-C18:1) [cytosol] + 0.214798 L-Proline [cytosol] + 0.00229 Cardiolipin (tetrahexadec-9-enoyl, n-C16:1) [periplasm] + 0.001787 Nicotinamide adenine dinucleotide [cytosol] + 0.595297 Glycine [cytosol] + 0.004952 Calcium [cytosol] + 7e-06 Molybdopterin guanine dinucleotide [cytosol] + 0.180021 L-Phenylalanine [cytosol] + 0.133993 L-Tyrosine [cytosol] + 0.005381 Two linked disacharide tetrapeptide murein units (uncrosslinked, middle of chain) [periplasm] + 0.001345 Two linked disacharide tripeptide murein units (uncrosslinked, middle of chain) [periplasm] + 0.000335 Nicotinamide adenine dinucleotide phosphate - reduced [cytosol] + 0.234232 L-Asparagine [cytosol] + 0.18569 Potassium [cytosol] + 48.7529 H2O [cytosol] + 0.006388 Fe2+ [cytosol] + 0.012747 Phosphatidylethanolamine (dioctadec-11-enoyl, n-C18:1) [periplasm] + 5.5e-05 Undecaprenyl diphosphate [cytosol] + 0.129799 CTP [cytosol] + 0.000223 Chorismate [cytosol] + 0.28742 L-Arginine [cytosol] + 0.004957 Phosphatidylethanolamine (dioctadec-11-enoyl, n-C18:1) [cytosol] + 0.055234 L-Tryptophan [cytosol] + 3.1e-05 Malonyl CoA [cytosol] + 0.002944 Cardiolipin (tetrahexadecanoyl, n-C16:0) [periplasm] + 0.025612 DGTP [cytosol] + 0.000116 Bis-molybdopterin guanine dinucleotide [cytosol] + 0.437778 L-Leucine [cytosol] + 0.333448 L-Lysine [cytosol] + 0.000223 Adenosylcobalamin [cytosol] + 0.001961 Phosphatidylglycerol (dioctadec-11-enoyl, n-C18:1) [periplasm] + 0.154187 Glycogen [cytosol] + 0.024805 DTTP [cytosol] + 0.234232 L-Aspartate [cytosol] + 9.8e-05 Succinyl-CoA [cytosol] + 0.000223 Protoheme [cytosol] + 0.025612 DCTP [cytosol] + 0.000223 Siroheme [cytosol] + 0.000223 10-Formyltetrahydrofolate [cytosol] => 0.749831 Diphosphate [cytosol] + 53.9459 Phosphate [cytosol] + 53.95 H+ [cytosol] + 53.95 ADP [cytosol]

Biomass reaction E. coli biomass objective function (iJO1366) - core - with 53.95 GAM estimate: 0.008675 Magnesium [cytosol] + 0.09158 L-Cysteine [cytosol] + 48.6015 H2O [cytosol] + 0.000223 Pyridoxal 5'-phosphate [cytosol] + 2.5e-05 Co2+ [cytosol] + 0.02106 Phosphatidylethanolamine (dihexadec-9enoyl, n-C16:1) [periplasm] + 0.006715 Fe2+ [cytosol] + 0.094738 L-Histidine [cytosol] + 0.26316 L-Glutamate [cytosol] + 0.005205 Chloride [cytosol] + 0.000323 Nickel [cytosol] + 0.144104 UTP [cytosol] + 0.045946 Phosphatidylethanolamine (dihexadecanoyl, n-C16:0) [periplasm] + 5.5e-05 Undecaprenyl diphosphate [cytosol] + 0.133508 CTP [cytosol] + 0.295792 L-Arginine [cytosol] + 0.000223 Thiamine diphosphate [cytosol] + 0.000341 Zinc [cytosol] + 0.056843 L-Tryptophan [cytosol] + 0.423162 L-Valine [cytosol] + 0.000223 Siroheme [cytosol] + 7e-06 Molybdate [cytosol] + 54.1248 ATP [cytosol] + 0.004338 Sulfate [cytosol] + 0.026166 DATP [cytosol] + 0.000691 Manganese [cytosol] + 0.221055 L-Proline [cytosol] + 2.6e-05 [2Fe-2S] iron-sulfur cluster [cytosol] + 0.017868 Phosphatidylethanolamine (dihexadecanoyl, n-C16:0) [cytosol] + 0.241055 L-Asparagine [cytosol] + 0.290529 L-Isoleucine [cytosol] + 0.215792 L-Serine [cytosol] + 0.027017 DGTP [cytosol] + 0.000576 Coenzyme A [cytosol] + 0.000223 5,6,7,8-Tetrahydrofolate [cytosol] + 0.001831 Nicotinamide adenine dinucleotide [cytosol] + 0.253687 L-Threonine [cytosol] + 0.000223 Riboflavin [cytosol] + 0.612638 Glycine [cytosol] + 0.000122 Bis-molybdopterin guanine dinucleotide [cytosol] + 0.450531 L-Leucine [cytosol] + 0.343161 L-Lysine [cytosol] + 0.005205 Calcium [cytosol] + 0.185265 L-Phenylalanine [cytosol] + 0.513689 L-Alanine [cytosol] + 0.000447 Nicotinamide adenine dinucleotide phosphate [cytosol] + 0.153686 L-Methionine [cytosol] + 0.137896 L-Tyrosine [cytosol] + 0.000223 S-Adenosyl-L-methionine [cytosol] + 0.026166 DTTP [cytosol] + 0.013013 Ammonium [cytosol] + 0.26316 L-Glutamine [cytosol] + 0.000709 Copper [cytosol] + 2e-06 Biotin [cytosol] + 0.000223 2-Octaprenyl-6-hydroxyphenol [cytosol] + 0.000223 5,10-Methylenetetrahydrofolate [cytosol] + 0.007808 Iron (Fe3+) [cytosol] + 0.241055 L-Aspartate [cytosol] + 0.000223 Protoheme [cytosol] + 0.027017 DCTP [cytosol] + 0.013894 Two disacharide linked murein units, pentapeptide crosslinked tetrapeptide (A2pm->D-ala) (middle of chain) [periplasm] + 0.215096 GTP [cytosol] + 0.019456 KDO(2)-lipid IV(A) [extracellular space] + 0.054154 Phosphatidylethanolamine (dihexadec-9enoyl, n-C16:1) [cytosol] + 0.195193 Potassium [cytosol] + 0.000223 10-Formyltetrahydrofolate [cytosol] + 0.000223 Flavin adenine dinucleotide oxidized [cytosol] + 0.00026 [4Fe-4S] iron-sulfur cluster [cytosol] => 53.95 H+ [cytosol] + 53.95 ADP [cytosol] + 0.773903 Diphosphate [cytosol] + 53.9457 Phosphate [cytosol]